Path2Models BMID000000140471: Phosphonate and phosphinate metabolism
Organism: Cyanothece sp. (strain PCC 7822)
1 reaction and 1 gene.
The model assigns no subsystems; reactions are grouped by the KEGG pathway of their KEGG reaction, so a group may be only a fragment of its pathway. Arrows are two-way because the pipeline did not curate directions.

1. acetyl-CoA:demethylphosphinothricin N-acetyltransferase, EC 2.3.1.-
   H(+) + CoA + N-acetyl demethylphosphinothricin ⇌ acetyl-CoA(4-) + demethyl-phosphinothricin  (intracellular)
   Genes: Cyan7822_0413